Nucleotide metabolism - Burkholderia anthina
KEGG pathway bann01232
Organism: Burkholderia anthina (Prokaryotes > Bacteria > Betaproteobacteria > Burkholderia)
The steps and any description are KEGG's general ones. This genome's genes are matched to them by orthology.
Only part of this genome's gene assignments is listed here.
Class: Pathway map

[Adenine ribonucleotide degradation, AMP => Urate (module M00958, complete in this genome)]
Step 1: AMP => IMP. Reaction R00181.
Step 2: IMP => Inosine. IMP + H2O <=> Inosine + Orthophosphate (R01126, EC 3.1.3.5). Catalysed by 5'/3'-nucleotidase: surE (JFN94_09170), surE (JFN94_19310).
Step 3: From the substrate of step 1: AMP => Adenosine. AMP + H2O <=> Adenosine + Orthophosphate (R00183, EC 3.1.3.5). Catalysed by 5'/3'-nucleotidase: surE.
Step 4: Adenosine => Inosine. Adenosine + H2O <=> Inosine + Ammonia (R01560, EC 3.5.4.4). Catalysed by purine-nucleoside/S-methyl-5'-thioadenosine phosphorylase / adenosine deaminase: pgeF (JFN94_09015).
Step 5: Inosine <=> Hypoxanthine. Inosine + Orthophosphate <=> Hypoxanthine + alpha-D-Ribose 1-phosphate (R01863, EC 2.4.2.1). Catalysed by purine-nucleoside/S-methyl-5'-thioadenosine phosphorylase / adenosine deaminase: pgeF.
Step 6: Hypoxanthine => Xanthine. Hypoxanthine + NAD+ + H2O <=> Xanthine + NADH + H+ (R01768, EC 1.17.1.4). Catalysed by xanthine dehydrogenase small subunit: xdhA (JFN94_03940); xanthine dehydrogenase large subunit: xdhB (JFN94_03945); xanthine dehydrogenase YagT iron-sulfur-binding subunit: JFN94_25295.
Step 7: Xanthine => Urate. Xanthine + NAD+ + H2O <=> Urate + NADH + H+ (R02103, EC 1.17.1.4). Catalysed by xanthine dehydrogenase small subunit: xdhA; xanthine dehydrogenase large subunit: xdhB; xanthine dehydrogenase YagT iron-sulfur-binding subunit: JFN94_25295.

[Adenine ribonucleotide biosynthesis, IMP => ADP,ATP (module M00049, complete in this genome)]
Step 1: IMP => N6-(1,2-Dicarboxyethyl)-AMP. Reaction R01135.
Step 2: N6-(1,2-Dicarboxyethyl)-AMP => AMP. N6-(1,2-Dicarboxyethyl)-AMP <=> Fumarate + AMP (R01083, EC 4.3.2.2). Catalysed by adenylosuccinate lyase: purB (JFN94_03055).
Step 3: AMP <=> ADP. ATP + AMP <=> 2 ADP (R00127, EC 2.7.4.3). Catalysed by adenylate kinase: adk (JFN94_13095).
Step 4: ADP <=> ATP. ATP + NDP <=> ADP + Nucleoside triphosphate (R00331, EC 2.7.4.6). Catalysed by nucleoside-diphosphate kinase: ndk (JFN94_09130).

[Pyrimidine deoxyribonucleotide biosynthesis, UDP => dTTP (module M00938, complete in this genome)]
Step 1: UDP <=> dUDP. Reaction R02018.
Step 2: dUDP <=> dUTP. ATP + dUDP <=> ADP + dUTP (R02331, EC 2.7.4.6). Catalysed by nucleoside-diphosphate kinase: ndk.
Step 3: dUTP => dUMP. dUTP + H2O <=> dUMP + Diphosphate (R02100, EC 3.6.1.23). Catalysed by dUTP diphosphatase: dut (JFN94_12935).
Step 4: dUMP => dTMP. Reaction R02101 or R06613.
Step 5: dTMP => dTDP. Reaction R02094.
Step 6: dTDP <=> dTTP. ATP + dTDP <=> ADP + dTTP (R02093, EC 2.7.4.6). Catalysed by nucleoside-diphosphate kinase: ndk.

[Guanine ribonucleotide degradation, GMP => Urate (module M00959, complete in this genome)]
Step 1: GMP => Guanosine. GMP + H2O <=> Guanosine + Orthophosphate (R01227, EC 3.1.3.5). Catalysed by 5'/3'-nucleotidase: surE.
Step 2: Guanosine <=> Guanine. Guanosine + Orthophosphate <=> Guanine + alpha-D-Ribose 1-phosphate (R02147, EC 2.4.2.1). Catalysed by purine-nucleoside/S-methyl-5'-thioadenosine phosphorylase / adenosine deaminase: pgeF.
Step 3: Guanine => Xanthine. Guanine + H2O <=> Xanthine + Ammonia (R01676, EC 3.5.4.3). Catalysed by guanine deaminase: guaD (JFN94_04905).
Step 4: Xanthine => Urate. Reaction R02103 (xdhA, xdhB, JFN94_25295), as in step 7 of module M00958.

[Deoxyribonucleotide biosynthesis, ADP/GDP/CDP/UDP => dATP/dGTP/dCTP/dUTP (module M00053, partly present)]
Step 1: ADP => dADP. Reaction R02017.
Step 2: dADP <=> dATP. ATP + dADP <=> ADP + dATP (R01137, EC 2.7.4.6). Catalysed by nucleoside-diphosphate kinase: ndk.
Step 3: New starting compound: GDP => dGDP. Reaction R02019.
Step 4: dGDP <=> dGTP. ATP + dGDP <=> ADP + dGTP (R01857, EC 2.7.4.6). Catalysed by nucleoside-diphosphate kinase: ndk.
Step 5: New starting compound: CDP => dCDP. Reaction R02024.
Step 6: dCDP <=> dCTP. ATP + dCDP <=> ADP + dCTP (R02326, EC 2.7.4.6). Catalysed by nucleoside-diphosphate kinase: ndk.
Step 7: New starting compound: UDP <=> dUDP. Reaction R02018.
Step 8: dUDP <=> dUTP. Reaction R02331 (ndk), as in step 2 of module M00938.

[Guanine ribonucleotide biosynthesis, IMP => GDP,GTP (module M00050, partly present)]
Step 1: IMP => Xanthosine 5'-phosphate. IMP + NAD+ + H2O <=> Xanthosine 5'-phosphate + NADH + H+ (R01130, EC 1.1.1.205). Catalysed by IMP dehydrogenase: guaB (JFN94_10035).
Step 2: Xanthosine 5'-phosphate => GMP. Reaction R01230 or R01231.
Step 3: GMP <=> GDP. ATP + GMP <=> ADP + GDP (R00332, EC 2.7.4.8). Catalysed by guanylate kinase: gmk (JFN94_04775).
Step 4: GDP <=> GTP. ATP + GDP <=> ADP + GTP (R00330, EC 2.7.4.6). Catalysed by nucleoside-diphosphate kinase: ndk.

[Further reactions]
  UDP <=> UTP. ATP + UDP <=> ADP + UTP (R00156, EC 2.7.4.6). Catalysed by nucleoside-diphosphate kinase: ndk.
  CTP <=> CDP. ATP + CDP <=> ADP + CTP (R00570, EC 2.7.4.6). Catalysed by nucleoside-diphosphate kinase: ndk.
  Hypoxanthine => IMP. IMP + Diphosphate <=> Hypoxanthine + 5-Phospho-alpha-D-ribose 1-diphosphate (R01132, EC 2.4.2.8). Catalysed by hypoxanthine phosphoribosyltransferase: JFN94_02675.
  dGTP => Deoxyguanosine. dGTP + H2O <=> Deoxyguanosine + Triphosphate (R01856, EC 3.1.5.1). Catalysed by dGTPase: JFN94_01600.
  dGMP => Deoxyguanosine. dGMP + H2O <=> Deoxyguanosine + Orthophosphate (R01968, EC 3.1.3.5). Catalysed by 5'/3'-nucleotidase: surE.
  Guanine => GMP. GMP + Diphosphate <=> Guanine + 5-Phospho-alpha-D-ribose 1-diphosphate (R01229, EC 2.4.2.8). Catalysed by hypoxanthine phosphoribosyltransferase: JFN94_02675.
  dGMP <=> dGDP. ATP + dGMP <=> ADP + dGDP (R02090, EC 2.7.4.8). Catalysed by guanylate kinase: gmk.
  Cytosine => Uracil. Cytosine + H2O <=> Uracil + Ammonia (R00974, EC 3.5.4.1). Catalysed by cytosine/creatinine deaminase: codA (JFN94_24350).
  Uracil => UMP. UMP + Diphosphate <=> Uracil + 5-Phospho-alpha-D-ribose 1-diphosphate (R00966, EC 2.4.2.9). Catalysed by uracil phosphoribosyltransferase: upp (JFN94_11780); pyrimidine operon attenuation protein / uracil phosphoribosyltransferase: pyrR (JFN94_04120).
  UMP => Uridine. UMP + H2O <=> Uridine + Orthophosphate (R00963, EC 3.1.3.5). Catalysed by 5'/3'-nucleotidase: surE.
  CMP => Cytidine. CMP + H2O <=> Cytidine + Orthophosphate (R00511, EC 3.1.3.5). Catalysed by 5'/3'-nucleotidase: surE.
  CMP <=> CDP. ATP + CMP <=> ADP + CDP (R00512, EC 2.7.4.25). Catalysed by CMP/dCMP kinase: JFN94_05050.
  dUMP => Deoxyuridine. dUMP + H2O <=> Deoxyuridine + Orthophosphate (R02102, EC 3.1.3.5). Catalysed by 5'/3'-nucleotidase: surE.
  dCMP => Deoxycytidine. dCMP + H2O <=> Deoxycytidine + Orthophosphate (R01664, EC 3.1.3.5). Catalysed by 5'/3'-nucleotidase: surE.
  dCMP <=> dCDP. ATP + dCMP <=> ADP + dCDP (R01665, EC 2.7.4.25). Catalysed by CMP/dCMP kinase: JFN94_05050.
  dTMP => Thymidine. dTMP + H2O <=> Thymidine + Orthophosphate (R01569, EC 3.1.3.5). Catalysed by 5'/3'-nucleotidase: surE.
  dTTP => dTMP. dTTP + H2O <=> dTMP + Diphosphate (R11323, EC 3.6.1.-). Catalysed by nucleoside triphosphate pyrophosphatase: maf (JFN94_11815).
  Adenosine <=> Adenine. Adenosine + Orthophosphate <=> Adenine + alpha-D-Ribose 1-phosphate (R01561, EC 2.4.2.1). Catalysed by purine-nucleoside/S-methyl-5'-thioadenosine phosphorylase / adenosine deaminase: pgeF.
  Xanthine => Xanthosine 5'-phosphate. Xanthosine 5'-phosphate + Diphosphate <=> Xanthine + 5-Phospho-alpha-D-ribose 1-diphosphate (R02142, EC 2.4.2.8). Catalysed by hypoxanthine phosphoribosyltransferase: JFN94_02675.
  Xanthosine 5'-phosphate => Xanthosine. Xanthosine 5'-phosphate + H2O <=> Xanthosine + Orthophosphate (R02719, EC 3.1.3.5). Catalysed by 5'/3'-nucleotidase: surE.
  UTP => UMP. UTP + H2O <=> UMP + Diphosphate (R00662, EC 3.6.1.-). Catalysed by nucleoside triphosphate pyrophosphatase: maf.
  CTP => CMP. CTP + H2O <=> CMP + Diphosphate (R00515, EC 3.6.1.-). Catalysed by nucleoside triphosphate pyrophosphatase: maf.
  XTP => Xanthosine 5'-phosphate. XTP + H2O <=> Xanthosine 5'-phosphate + Diphosphate (R02720, EC 3.6.1.66). Catalysed by XTP/dITP diphosphohydrolase: rdgB (JFN94_04760).
  dIDP <=> dITP. ATP + dIDP <=> ADP + dITP (R03530, EC 2.7.4.6). Catalysed by nucleoside-diphosphate kinase: ndk.
  dITP => 2'-Deoxyinosine 5'-phosphate. dITP + H2O <=> 2'-Deoxyinosine 5'-phosphate + Diphosphate (R03531, EC 3.6.1.66). Catalysed by XTP/dITP diphosphohydrolase: rdgB.
  2'-Deoxyinosine 5'-phosphate => Deoxyinosine. 2'-Deoxyinosine 5'-phosphate + H2O <=> Deoxyinosine + Orthophosphate (R12958, EC 3.1.3.5). Catalysed by 5'/3'-nucleotidase: surE.
  IDP <=> ITP. ATP + IDP <=> ADP + ITP (R00722, EC 2.7.4.6). Catalysed by nucleoside-diphosphate kinase: ndk.
  dAMP <=> dADP. ATP + dAMP <=> ADP + dADP (R01547, EC 2.7.4.3). Catalysed by adenylate kinase: adk.
  dAMP => Deoxyadenosine. dAMP + H2O <=> Deoxyadenosine + Orthophosphate (R02088, EC 3.1.3.5). Catalysed by 5'/3'-nucleotidase: surE.

[Modules complete in this genome]
  Adenine ribonucleotide biosynthesis, IMP => ADP,ATP (M00049)
  Pyrimidine deoxyribonucleotide biosynthesis, UDP => dTTP (M00938)
  Guanine ribonucleotide degradation, GMP => Urate (M00959)
  Adenine ribonucleotide degradation, AMP => Urate (M00958)
